De Novo Triacylglycerol Biosynthesis TG(14:1(9Z)/24:0/18:1(11Z)) (SMP0020761, PW021636)

Organism: Homo sapiens
Category: Metabolic

Summary:
A triglyceride (TG, triacylglycerol, TAG, or triacylglyceride) is an ester derived from glycerol and three fatty acids. Triglycerides are the main constituents of body fat in humans and other animals, as well as vegetable fat. They are also present in the blood to enable the bidirectional transference of adipose fat and blood glucose from the liver, and are a major component of human skin oils. (Wikipedia) De novo biosynthesis of triglycerides is also known as the phosphatidic acid pathway, and it is mainly associated with the liver and adipose tissue. All membrane-localized enzymes are coloured dark green in the image. First, dihydroxyacetone phosphate (or glycerone phosphate) from glycolysis is used by the cytosolic enzyme glycerol-3-phosphate dehydrogenase [NAD(+)] to synthesize sn-glycerol 3-phosphate. Second, the mitochondrial outer membrane enzyme glycerol-3-phosphate acyltransferase esterifies an acyl-group to the sn-1 position of sn-glycerol 3-phosphate to form 1-acyl-sn-glycerol 3-phosphate (lysophosphatidic acid or LPA). The next three steps are localized to the endoplasmic reticulum membrane. The enzyme 1-acyl-sn-glycerol-3-phosphate acyltransferase converts LPA into phosphatidic acid (1,2-diacyl-sn-glycerol 3-phosphate) by esterifying an acyl-group to the sn-2 position of the glycerol backbone. Next, magnesium-dependent phosphatidate phosphatase catalyzes the conversion of phosphatidic acid into diacylglycerol. Last, the enzyme diacylglycerol O-acyltransferase synthesizes triacylglycerol from diacylglycerol and a fatty acyl-CoA.

Reactions and transport:
1. NADH + Dihydroxyacetone phosphate + Hydrogen Ion => NAD + Glycerol 3-phosphate; enzyme: Glycerol-3-phosphate dehydrogenase [NAD(+)], cytoplasmic (GPD1)
2. Myristoleoyl-CoA + Glycerol 3-phosphate => Coenzyme A + LPA(14:1(9Z)/0:0); enzyme: Glycerol-3-phosphate acyltransferase 1, mitochondrial (GPAM)
3. Tetracosanoyl-CoA + LPA(14:1(9Z)/0:0) => Coenzyme A + PA(14:1(9Z)/24:0); enzyme: 1-acyl-sn-glycerol-3-phosphate acyltransferase alpha (AGPAT1)
4. Water + PA(14:1(9Z)/24:0) => DG(14:1(9Z)/24:0/0:0) + Phosphate; enzyme: Phosphatidate phosphatase LPIN1 (LPIN1)
5. DG(14:1(9Z)/24:0/0:0) + cis-Vaccenoyl-CoA => TG(14:1(9Z)/24:0/18:1(11Z)) + Coenzyme A; enzyme: Diacylglycerol O-acyltransferase 1 (DGAT1)

Linked pathways:
Glycolysis via Dihydroxyacetone phosphate

Proteins:
Glycerol-3-phosphate acyltransferase 1, mitochondrial (GPAM, Q9HCL2); Glycerol-3-phosphate dehydrogenase [NAD(+)], cytoplasmic (GPD1, P21695); 1-acyl-sn-glycerol-3-phosphate acyltransferase alpha (AGPAT1, Q99943); Diacylglycerol O-acyltransferase 1 (DGAT1, O75907); Phosphatidate phosphatase LPIN1 (LPIN1, Q14693)

Metabolites:
Coenzyme A; DG(14:1(9Z)/24:0/0:0); Dihydroxyacetone phosphate; Glycerol 3-phosphate; Hydrogen Ion; LPA(14:1(9Z)/0:0); Myristoleoyl-CoA; NAD; NADH; PA(14:1(9Z)/24:0); Phosphate; TG(14:1(9Z)/24:0/18:1(11Z)); Tetracosanoyl-CoA; Water; cis-Vaccenoyl-CoA

References:
PMID 18238778, PMID 21873652, PMID 16214399, PMID 8944226, PMID 24549054, PMID 7772607, PMID 14702039, PMID 17974005